Path2Models BMID000000142728: D-Glutamine and D-glutamate metabolism
Organism: Mycobacterium chubuense (strain NBB4)
6 reactions and 14 genes.
The model assigns no subsystems; reactions are grouped by the KEGG pathway of their KEGG reaction, so a group may be only a fragment of its pathway. Arrows are two-way because the pipeline did not curate directions.

1. UDP-N-acetylmuramoyl-L-alanine:D-glutamate ligase(ADP-forming) (MNXR5205_i), EC 6.3.2.9
   H(+) + ADP + phosphate + UDP-N-acetylmuramoyl-L-alanyl-D-glutamate(4-) <=> UDP-N-acetylmuramoyl-L-alaninate(3-) + ATP + D-glutamate  (intracellular)
   Genes: Mycch_3165

2. glutamate racemase (MNXR31606_i), EC 5.1.1.3
   L-glutamate <=> D-glutamate  (intracellular)
   Genes: Mycch_3734

3. UDP-N-acetylmuramate:L-alanine ligase (ADP-forming) (MNXR55986_i), EC 6.3.2.8
   H(+) + UDP-N-acetylmuramoyl-L-alaninate(3-) + ADP + phosphate <=> ATP + L-alanine zwitterion + UDP-N-acetyl-alpha-D-muramate  (intracellular)
   Genes: Mycch_3162

4. L-Glutamine amidohydrolase (MNXR32746_i), EC 1.4.1.13, 1.4.7.1, 3.5.1.2, 3.5.1.38, 4.3.3.6, 6.3.5.4, 6.3.5.5
   H2O + L-glutamine zwitterion <=> NH4(+) + L-glutamate  (intracellular)
   Genes: Mycch_0036 or Mycch_2019 or Mycch_2843 or Mycch_3226 or Mycch_3234 or Mycch_4844

5. L-glutamate:NAD+ oxidoreductase (deaminating) (MNXR32818_i), EC 1.4.1.2, 1.4.1.3, 1.4.1.4
   H2O + NAD(+) + L-glutamate <=> H(+) + NADH(2-) + NH4(+) + 2-oxoglutarate  (intracellular)
   Genes: Mycch_3501 or Mycch_2545 or Mycch_2546 or Mycch_5043 or Mycch_5044

6. L-Glutamate:NADP+ oxidoreductase (deaminating) (MNXR33333_i), EC 1.4.1.13, 1.4.1.2, 1.4.1.3, 1.4.1.4
   H2O + NADP(+) + L-glutamate <=> H(+) + NH4(+) + 2-oxoglutarate + NADPH  (intracellular)
   Genes: Mycch_2545 or Mycch_2546 or Mycch_3501 or Mycch_5043 or Mycch_5044